Cardiolipin Biosynthesis CL(20:4(5Z,8Z,11Z,14Z)/18:1(9Z)/22:5(7Z,10Z,13Z,16Z,19Z)/18:1(11Z)) (SMP0072087, PW073103)

Organism: Mus musculus
Category: Metabolic

Summary:
Cardiolipin (CL) is an important component of the inner mitochondrial membrane where it constitutes about 20% of the total lipid composition. It is essential for the optimal function of numerous enzymes that are involved in mitochondrial energy metabolism (Wikipedia). Cardiolipin biosynthesis occurs mainly in the mitochondria, but there also exists an alternative synthesis route for CDP-diacylglycerol that takes place in the endoplasmic reticulum. This second route may supplement this pathway. All membrane-localized enzymes are coloured dark green in the image. First, dihydroxyacetone phosphate (or glycerone phosphate) from glycolysis is used by the cytosolic enzyme glycerol-3-phosphate dehydrogenase [NAD(+)] to synthesize sn-glycerol 3-phosphate. Second, the mitochondrial outer membrane enzyme glycerol-3-phosphate acyltransferase esterifies an acyl-group to the sn-1 position of sn-glycerol 3-phosphate to form 1-acyl-sn-glycerol 3-phosphate (lysophosphatidic acid or LPA). Third, the enzyme 1-acyl-sn-glycerol-3-phosphate acyltransferase converts LPA into phosphatidic acid (PA or 1,2-diacyl-sn-glycerol 3-phosphate) by esterifying an acyl-group to the sn-2 position of the glycerol backbone. PA is then transferred to the inner mitochondrial membrane to continue cardiolipin synthesis. Fourth, magnesium-dependent phosphatidate cytidylyltransferase catalyzes the conversion of PA into CDP-diacylglycerol. Fifth, CDP-diacylglycerol--glycerol-3-phosphate 3-phosphatidyltransferase synthesizes phosphatidylglycerophosphate (PGP). Sixth, phosphatidylglycerophosphatase and protein-tyrosine phosphatase dephosphorylates PGP to form phosphatidylglycerol (PG). Last, cardiolipin synthase catalyzes the synthesis of cardiolipin by transferring a phosphatidyl group from a second CDP-diacylglycerol to PG. It requires a divalent metal cation cofactor.

Reactions:
1. NADH + Dihydroxyacetone phosphate + Hydrogen Ion => NAD + Glycerol 3-phosphate; catalyst: Glycerol-3-phosphate dehydrogenase [NAD(+)], cytoplasmic (Gpd1)
2. Arachidonyl-CoA + Glycerol 3-phosphate => Coenzyme A + LPA(20:4(5Z,8Z,11Z,14Z)/0:0); catalyst: Glycerol-3-phosphate acyltransferase 1, mitochondrial (Gpam)
3. LPA(20:4(5Z,8Z,11Z,14Z)/0:0) + Oleoyl-CoA => Coenzyme A + PA(20:4(5Z,8Z,11Z,14Z)/18:1(9Z)); catalyst: 1-acyl-sn-glycerol-3-phosphate acyltransferase epsilon (Agpat5)
4. Transport: PA(20:4(5Z,8Z,11Z,14Z)/18:1(9Z)) [Mitochondrial Outer Membrane] => PA(20:4(5Z,8Z,11Z,14Z)/18:1(9Z)) [Mitochondrial Inner Membrane]
5. PA(20:4(5Z,8Z,11Z,14Z)/18:1(9Z)) + Cytidine triphosphate => CDP-DG(20:4(5Z,8Z,11Z,14Z)/18:1(9Z)) + Pyrophosphate; catalyst: Phosphatidate cytidylyltransferase 2 (Cds2); EC 2.7.7.41
6. CDP-DG(20:4(5Z,8Z,11Z,14Z)/18:1(9Z)) + Glycerol 3-phosphate => Cytidine monophosphate + PGP(20:4(5Z,8Z,11Z,14Z)/18:1(9Z)); catalyst: CDP-diacylglycerol--glycerol-3-phosphate 3-phosphatidyltransferase, mitochondrial (Pgs1); EC 2.7.8.5
7. Water + PGP(20:4(5Z,8Z,11Z,14Z)/18:1(9Z)) => Phosphate + PG(20:4(5Z,8Z,11Z,14Z)/18:1(9Z)); catalyst: Phosphatidylglycerophosphatase and protein-tyrosine phosphatase 1 (Ptpmt1)
8. CDP-DG(22:5(7Z,10Z,13Z,16Z,19Z)/18:1(11Z)) + PG(20:4(5Z,8Z,11Z,14Z)/18:1(9Z)) => Cytidine monophosphate + CL(20:4(5Z,8Z,11Z,14Z)/18:1(9Z)/22:5(7Z,10Z,13Z,16Z,19Z)/18:1(11Z)); catalyst: Cardiolipin synthase (CMP-forming) (Crls1)

Linked pathways:
Glycolysis via Dihydroxyacetone phosphate

Proteins:
Glycerol-3-phosphate acyltransferase 1, mitochondrial (Gpam, Q61586); Phosphatidylglycerophosphatase and protein-tyrosine phosphatase 1 (Ptpmt1, Q66GT5); CDP-diacylglycerol--glycerol-3-phosphate 3-phosphatidyltransferase, mitochondrial (Pgs1, Q8BHF7); Phosphatidate cytidylyltransferase 2 (Cds2, Q99L43); 1-acyl-sn-glycerol-3-phosphate acyltransferase epsilon (Agpat5, Q9D1E8); Cardiolipin synthase (CMP-forming) (Crls1, Q80ZM8); Glycerol-3-phosphate dehydrogenase [NAD(+)], cytoplasmic (Gpd1, P13707)

Metabolites:
Arachidonyl-CoA; CDP-DG(20:4(5Z,8Z,11Z,14Z)/18:1(9Z)); CDP-DG(22:5(7Z,10Z,13Z,16Z,19Z)/18:1(11Z)); CL(20:4(5Z,8Z,11Z,14Z)/18:1(9Z)/22:5(7Z,10Z,13Z,16Z,19Z)/18:1(11Z)); Coenzyme A; Cytidine monophosphate; Cytidine triphosphate; Dihydroxyacetone phosphate; Glycerol 3-phosphate; Hydrogen Ion; LPA(20:4(5Z,8Z,11Z,14Z)/0:0); NAD; NADH; Oleoyl-CoA; PA(20:4(5Z,8Z,11Z,14Z)/18:1(9Z)); PG(20:4(5Z,8Z,11Z,14Z)/18:1(9Z)); PGP(20:4(5Z,8Z,11Z,14Z)/18:1(9Z)); Phosphate; Pyrophosphate; Water